SRR9206184.asm1 (Gibbons-Lab/2021_microbiome_course_data): genome-scale metabolic model of an organism or community that the file does not name
File SRR9206184.asm1.xml.gz in the GitHub repository Gibbons-Lab/2021_microbiome_course_data.
Description: This model was built with CarveMe version 1.5.1

The model has 2638 reactions, 1614 metabolites and 752 genes. Metabolites by compartment: cytosol 1088, periplasm 279, extracellular space 247.
The model file names no subsystems; reactions are grouped by the subsystem or pathway that their identifiers have in BiGG, VMH, KEGG or MetaCyc, so a group may be only a fragment of its pathway.

Subsystems (reactions, genes):
- Exchange and demand reactions: 242, 0
- Transport, Inner Membrane: 223, 82
- Alternate Carbon Metabolism: 138, 116
- Transport: 138, 91
- Nucleotide Salvage Pathway: 125, 62
- Cofactor and Prosthetic Group Biosynthesis: 125, 108
- Glycerophospholipid metabolism: 110, 21
- PHAs Metabolism: 95, 3
- Transport, Outer Membrane Porin: 89, 5
- Fatty Acid Metabolism: 59, 12
- Inorganic Ion Transport and Metabolism: 54, 52
- Nucleotide Metabolism: 47, 19
- Reactions with no subsystem: 45, 34
- Cell Envelope Biosynthesis: 44, 32
- Transport, extracellular: 43, 30
- Transport, Outer Membrane: 40, 7
- Membrane Lipid Metabolism: 36, 15
- Murein Recycling: 34, 17
- Amino Acid Metabolism: 31, 21
- Arginine and proline metabolism: 30, 20
- Cholesterol degradation: 29, 2
- Glycolysis / Gluconeogenesis: 29, 47
- Purine and Pyrimidine Biosynthesis: 28, 30
- Methionine Metabolism: 27, 19
- Oxidative Phosphorylation: 26, 36
- Valine, leucine, and isoleucine metabolism: 21, 21
- Tyrosine, Tryptophan, and Phenylalanine Metabolism: 21, 28
- Pyruvate metabolism: 20, 25
- Cofactor and Prosthetic Group Metabolism: 20, 24
- Pyrimidine metabolism: 20, 7
- Histidine metabolism: 19, 16
- Amino acids and related molecules: 18, 12
- Folate Metabolism: 18, 19
- Cysteine Metabolism: 17, 24
- Butanoate metabolism: 17, 15
- Citric Acid Cycle: 16, 21
- Threonine and Lysine Metabolism: 15, 21
- Pentose phosphate pathway: 15, 18
- Nitrogen metabolism: 14, 11
- Transport, solvent extrusion: 14, 8
- Glycine and Serine Metabolism: 12, 16
- Starch and sucrose metabolism: 12, 9
- Lipid Metabolism: 11, 7
- Carbohydrates and related molecules: 11, 8
- Xenobiotic tolerance: 11, 4
- Murein Biosynthesis: 11, 8
- Purine metabolism: 10, 7
- ATP-driven transport: 10, 6
- Lysine metabolism: 9, 4
- Valine, leucine and isoleucine degradation: 9, 8
- Alanine and Aspartate Metabolism: 9, 15
- Fructose and mannose metabolism: 8, 12
- Carbohydrate Metabolism: 8, 5
- Energy Production and Conversion: 8, 7
- Iron uptake and metabolism: 8, 4
- Polyprenyl Metabolism: 8, 4
- Glutamate metabolism: 8, 16
- Metabolite Repair: 8, 2
- Central Metabolism: 7, 8
- Nucleotides and nucleic acids: 7, 3
- Transport, ABC system: 7, 6
- Alternate Carbon, Levulinate Metabolism: 7, 2
- Nucleotides: 7, 7
- Transport of unknown mechanism: 7, 1
- Redox Metabolism: 7, 7
- Aromatic Compound degradation: 7, 4
- Fatty acid activation: 7, 4
- Secondary transporters: 6, 5
- Fatty Acid Degradation: 6, 6
- Selenoamino acid metabolism: 6, 6
- Methylglyoxal Metabolism: 6, 8
- Glycine, serine and threonine metabolism: 6, 9
- Alternate Carbon and Nitrogen source, Amines and Polyamines Metabolism: 6, 1
- Folate biosynthesis: 6, 4
- Aromatic Compounds Degradation, B Ketoadipate pathway: 5, 0
- 4 hydroxyphenylacetate catabolism: 5, 1
- Lysine biosynthesis: 5, 4
- Thiamine metabolism: 5, 3
- TCA cycle: 5, 9
- Sulfur metabolism: 5, 3
- Galactose metabolism: 5, 4
- Glyoxylate Metabolism: 5, 4
- Vitamins and Cofactor Biosynthesis: 5, 3
- NAD Metabolism: 5, 3
- Lipids: 4, 6
- Propanoate metabolism: 4, 4
- Alginate biosynthesis: 4, 2
- Heavy Metal Tolerance: 4, 4
- Energy Metabolism: 4, 3
- Membrane bioenergetics: 4, 4
- Sterol Biosynthesis: 4, 1
- Fatty acid synthesis: 4, 7
- Xylan Metabolism: 4, 2
- Anaplerotic Reactions: 4, 4
- Pentose and glucuronate interconversions: 3, 3
- Amino acid metabolism: Valine, Leucine and Isoleucine biosynthesis: 3, 3
- Riboflavin metabolism: 3, 4
- Other Amino Acid Metabolism: 3, 2
- Phenylalanine, tyrosine and tryptophan biosynthesis: 3, 4
- Nicotinate and nicotinamide metabolism: 3, 2
- Glyoxylate and dicarboxylate metabolism: 3, 5
- One carbon pool by folate: 3, 4
- Oxidoreduction of electron transfer metabolites: 3, 4
- Terpenoid backbone biosynthesis: 3, 3
- Stickland Reaction: 3, 2
- Mannan Metabolism: 3, 1
- Inositol phosphate metabolism: 3, 3
- Pantothenate and CoA biosynthesis: 2, 2
- Ubiquinone and other terpenoid-quinone biosynthesis: 2, 2
- Benzoate degradation: 2, 1
- aminophosphonate metabolism: 2, 2
- Coenzymes and prosthetic groups: 2, 2
- Purine metabolism (De novo): 2, 2
- beta-Alanine metabolism: 2, 3
- ROS Detoxification: 2, 2
- Photosynthesis: 2, 2
- Glucan Metabolism: 2, 3
- Nitrite metabolism: 2, 2
- Tyrosine metabolism: 2, 1
- Channel-type facilitator: 2, 4
- Cell Wall/Membrane/Envelope Metabolism: 2, 2
- Biomass and maintenance functions: 2, 2
- Gluconeogenesis: 2, 1
- Inorganic polyphosphates metabolism: 2, 1
- Aminosugar metabolism: 2, 6
- Alternate Carbon: 1, 1
- Alternate Carbon, Butanediol Metabolism: 1, 2
- Amino acid metabolism: Cysteine and Methionine metabolism: 1, 1
- IMP Biosynthesis: 1, 2
- Glycerolipid metabolism: 1, 2
- Alanine, aspartate and glutamate metabolism: 1, 1
- Cell Envelope Biosynthesis, Cellulose Metabolism: 1, 1
- Other function: 1, 1
- Alternate Carbon and Nitrogen source, D Amino acids Metabolism: 1, 0
- Pyrimidine Biosynthesis: 1, 1
- Alternate Carbon, Ascorbate and Aldarate Metabolism: 1, 1
- Pyrimidine catabolism: 1, 2
- Methionine Salvage: 1, 0
- Methane metabolism: 1, 2
- Phosphate and sulfur: 1, 0
- Cholesterol metabolism: 1, 3
- Lysine degradation: 1, 0
- Photorespiration/Glyoxylate Degredation: 1, 1
- Calvin cycle/Pentose phosphate pathway: 1, 1
- Glutathione metabolism: 1, 2
- Hydrogen production: 1, 2
- Teichoic acid biosynthesis: 1, 1
- Sulfite metabolism: 1, 0
- Aromatic Compounds Degradation, Toluene Pathway: 1, 0
- Citrate cycle (TCA cycle): 1, 1
- Fatty acid elongation: 1, 5
- L-alpha-aminoadipic acid (L-AAA) biosynthesis: 1, 0
- Laminarine Metabolism: 1, 2
- Membrane Metabolism: 1, 1
- Cofactor and Prosthetic Group Biosynthesis, Terpenoid backbone biosynthesis: 1, 1
- Cofactor biosynthesis: Folate biosynthesis: 1, 2
- Respiratory chain: 1, 6
- Other: 1, 0
- Aromatic Acid Breakdown: 1, 1
- Phenylalanine metabolism: 1, 0
- Aromatic Compounds Degradation, Phenylacetyl CoA Catabolom: 1, 0
- CoA Biosynthesis: 1, 1
- Translation: 1, 1
- Vitamin B6 metabolism: 1, 1
- Pyridoxine Metabolism: 1, 1
- Raffinose Metabolism: 1, 2
- Glycogen and sucrose metabolism: 1, 1
- FUM transport: 1, 1
- Thiamin Biosynthesis: 1, 1
- Tryptophan metabolism: 1, 5

Biomass reaction Biomass reaction: 0.000223 10-Formyltetrahydrofolate + 0.513689 L-Alanine + 0.000223 S-Adenosyl-L-methionine + 0.295792 L-Arginine + 0.241055 L-Asparagine + 0.241055 L-Aspartate + 54.1248 ATP + 0.005205 Calcium + 0.005205 Chloride + 0.000576 Coenzyme A + 0.0001 Co2+ + 0.133508 CTP + 0.000709 Copper + 0.09158 L-Cysteine + 0.026166 DATP + 0.027017 DCTP + 0.027017 DGTP + 0.026166 DTTP + 0.000223 Flavin adenine dinucleotide oxidized + 0.006715 Fe2+ + 0.007808 Iron (Fe3+) + 0.26316 L-Glutamine + 0.26316 L-Glutamate + 0.612638 Glycine + 0.215096 GTP + 48.6015 H2O + 0.094738 L-Histidine + 0.290529 L-Isoleucine + 0.195193 Potassium + 0.450531 L-Leucine + 0.343161 L-Lysine + 0.153686 L-Methionine + 0.008675 Magnesium + 0.000223 5,10-Methylenetetrahydrofolate + 0.000691 Manganese + 0.0001 Menaquinol 8 + 0.001831 Nicotinamide adenine dinucleotide + 0.000447 Nicotinamide adenine dinucleotide phosphate + 0.185265 L-Phenylalanine + 0.221055 L-Proline + 0.000223 Pyridoxal 5'-phosphate + 0.000223 Riboflavin C17H20N4O6 + 0.215792 L-Serine + 0.004338 Sulfate + 0.000223 5,6,7,8-Tetrahydrofolate + 0.000223 Thiamine diphosphate + 0.253687 L-Threonine + 0.056843 L-Tryptophan + 0.137896 L-Tyrosine + 0.1 Undecaprenyl-diphospho-N-acetylmuramoyl-(N-acetylglucosamine)-L-ala-D-glu-meso-2,6-diaminopimeloyl-D-ala-D-ala + 0.144104 UTP + 0.423162 L-Valine + 0.000341 Zinc => 53.95 ADP + 53.95 H+ + 53.9457 Phosphate + 0.773903 Diphosphate